One subsystem of bin_4_operams (gzampieri/coco_paper), a genome-scale metabolic model of an organism or community that the file does not name: 4 reactions and 2 genes.
The model file names no subsystems; reactions are grouped by the subsystem or pathway that their identifiers have in BiGG, VMH, KEGG or MetaCyc, so a group may be only a fragment of its pathway.

1. Malate synthase, EC 2.3.3.9
   Acetyl-CoA + Glyoxylate + H2O => CoA + H+ + L-Malate  (cytosol)

2. Malic enzyme (NAD), EC 1.1.1.39
   L-Malate + NAD+ => CO2 + NADH + Pyruvate  (cytosol)
   Genes: bin_4_operams__21_4

3. Malic enzyme (NADP), EC 1.1.1.40
   L-Malate + NADP+ => CO2 + NADPH + Pyruvate  (cytosol)
   Genes: bin_4_operams__21_4

4. Inorganic diphosphatase, EC 3.6.1.1
   H2O + Diphosphate => H+ + 2 Phosphate  (cytosol)
   Genes: bin_4_operams__14_32

Subsystem: Anaplerotic Reactions